One subsystem of Gut microbiome atlas model msp_0733, a genome-scale metabolic model of Roseburia sp. CAG:471 (metagenomic species pangenome msp_0733): 15 reactions.
The model file names no subsystems; reactions are grouped by the subsystem or pathway that their identifiers have in BiGG, VMH, KEGG or MetaCyc, so a group may be only a fragment of its pathway.

1. L-2-Aminoadipate:2-oxoglutarate aminotransferase, EC 2.6.1.39
   2-Oxoglutarate + L-2-Aminoadipate <-> L-Glutamate + 2-Oxoadipate  (cytosol)

2. Acetyl-L,L-diaminopimelate aminotransferase, EC 2.6.1.-
   2-Oxoglutarate + N-acetyl-LL-2,6-diaminopimelate <-> L-Glutamate + L-2-Acetamido-6-oxopimelate  (cytosol)

3. N-Succinyl-L-2,6-diaminoheptanedioate:2-ocoglytarate, EC 2.6.1.17
   2-Oxoglutarate + N-Succinyl-L-2,6-diaminopimelate <-> L-Glutamate + N-Succinyl-L-2-amino-6-oxopimelate  (cytosol)

4. Acetyl-CoA:L-2,3,4,5-tetrahydrodipicolinate N2-acetyltransferase, EC 2.3.1.89
   H2O + Acetyl-CoA + tetrahydrodipicolinate <-> CoA + L-2-Acetamido-6-oxopimelate  (cytosol)

5. N6-Acetyl-LL-2,6-diaminoheptanedioate amidohydrolase, EC 3.5.1.47
   H2O + N-acetyl-LL-2,6-diaminopimelate -> Acetate + LL-2,6-Diaminopimelate  (cytosol)

6. N-Succinyl-LL-2,6-diaminoheptanedioate amidohydrolase, EC 3.5.1.18
   H2O + N-Succinyl-L-2,6-diaminopimelate <-> Succinate + LL-2,6-Diaminopimelate  (cytosol)

7. LL-2,6-Diaminoheptanedioate 2-epimerase, EC 5.1.1.7
   LL-2,6-Diaminopimelate <-> meso-2,6-Diaminopimelate  (cytosol)

8. meso-2,6-Diaminoheptanedioate carboxy-lyase, EC 4.1.1.20
   H+ + meso-2,6-Diaminopimelate -> CO2 + L-Lysine  (cytosol)

9. N6-(L-1,3-Dicarboxypropyl)-L-lysine:NAD+ oxidoreductase, EC 1.5.1.7
   NADH + 2-Oxoglutarate + L-Lysine + H+ -> H2O + NAD + Saccharopine  (cytosol)

10. meso-2,6-diaminoheptanedioate:NADP+ oxidoreductase (deaminating), EC 1.4.1.16
   H2O + NADP + meso-2,6-Diaminopimelate <-> NADPH + NH3 + H+ + L-2-Amino-6-oxopimelate  (cytosol)

11. UDP-N-acetylmuramoyl-L-alanyl-D-glutamate:meso-2,6-, EC 6.3.2.13
   ATP + meso-2,6-Diaminopimelate + UDP-N-acetylmuramoyl-L-alanyl-D-glutamate -> ADP + Phosphate + H+ + UDP-N-acetylmuramoyl-L-alanyl-D-gamma-glutamyl-meso-2-6-diaminopimelate  (cytosol)

12. UDP-N-acetylmuramoyl-L-alanyl-D-glutamyl-meso-2,6-, EC 6.3.2.10, 6.3.2.15
   ATP + Ala-Ala + UDP-N-acetylmuramoyl-L-alanyl-D-gamma-glutamyl-meso-2-6-diaminopimelate -> ADP + Phosphate + H+ + UDP-N-acetylmuramoyl-L-alanyl-D-glutamyl-6-carboxy-L-lysyl-D-alanyl- D-alanine  (cytosol)

13. LL-2,6-diaminoheptanedioate:2-oxoglutarate aminotransferase, EC 2.6.1.83
   2-Oxoglutarate + LL-2,6-Diaminopimelate -> H2O + L-Glutamate + H+ + tetrahydrodipicolinate  (cytosol)

14. 2,3,4,5-Tetrahydrodipicolinate:NAD+ oxidoreductase, EC 1.3.1.26
   NAD + tetrahydrodipicolinate <-> NADH + H+ + Dihydrodipicolinate  (cytosol)

15. 2,3,4,5-Tetrahydrodipicolinate:NADP+ oxidoreductase, EC 1.3.1.26
   NADP + tetrahydrodipicolinate <-> NADPH + H+ + Dihydrodipicolinate  (cytosol)

Subsystem: Lysine biosynthesis